Cysteine and methionine metabolism in Burkholderia gladioli (strain BSR3)
Subsystem of Path2Models BMID000000140602, a genome-scale metabolic model of Burkholderia gladioli (strain BSR3). It holds 41 reactions and 62 genes.
The model assigns no subsystems; reactions are grouped by the KEGG pathway of their KEGG reaction, so a group may be only a fragment of its pathway. Arrows are two-way because the pipeline did not curate directions.

1. ATP:L-aspartate 4-phosphotransferase, EC 2.7.2.4
   ATP + L-aspartate(1-) <-> 4-phosphonato-L-aspartic acid(2-) + ADP  (intracellular)
   Genes: bgla_1g26470 or MetaCyc_GHSQ_2698_MONOMER

2. L-Aspartate-4-semialdehyde:NADP+ oxidoreductase (phosphorylating), EC 1.2.1.11
   H(+) + 4-phosphonato-L-aspartic acid(2-) + NADPH <-> L-aspartate 4-semialdehyde + NADP(+) + phosphate  (intracellular)
   Genes: bgla_2g18170 or MetaCyc_GHSQ_5789_MONOMER

3. L-Homoserine:NAD+ oxidoreductase, EC 1.1.1.3
   H(+) + NADH(2-) + L-aspartate 4-semialdehyde <-> L-homoserine zwitterion + NAD(+)  (intracellular)
   Genes: bgla_1g23230 or bgla_2g04250

4. L-homoserine:NADP+ oxidoreductase, EC 1.1.1.3
   H(+) + L-aspartate 4-semialdehyde + NADPH <-> L-homoserine zwitterion + NADP(+)  (intracellular)
   Genes: bgla_1g23230 or bgla_2g04250 or MetaCyc_GHSQ_4391_MONOMER or MetaCyc_GHSQ_2362_MONOMER

5. Acetyl-CoA:L-homoserine O-acetyltransferase, EC 2.3.1.31
   CoA + O-acetyl-L-homoserine zwitterion <-> acetyl-CoA(4-) + L-homoserine zwitterion  (intracellular)
   Genes: bgla_1g38050 or bgla_2g15720 or MetaCyc_GHSQ_5544_MONOMER or MetaCyc_GHSQ_3881_MONOMER

6. acetyl-CoA:L-serine O-acetyltransferase, EC 2.3.1.30
   CoA + O-acetyl-L-serine zwitterion <-> acetyl-CoA(4-) + L-serine  (intracellular)
   Genes: bgla_1g26570 or bgla_2g01170 or MetaCyc_GHSQ_4082_MONOMER or MetaCyc_GHSQ_2708_MONOMER

7. L-Serine hydro-lyase, EC 4.3.1.17
   2-aminoacrylic acid + H2O <-> L-serine  (intracellular)
   Genes: bgla_1g01160 or bgla_2g06640

8. L-serine hydro-lyase (adding homocysteine; L-cystathionine-forming), EC 4.2.1.22
   H2O + L-cystathionine dizwitterion <-> homocysteine zwitterion + L-serine  (intracellular)
   Genes: MetaCyc_GHSQ_7510_MONOMER or MetaCyc_GHSQ_993_MONOMER or MetaCyc_GHSQ_1676_MONOMER

9. O4-succinyl-L-homoserine:hydrogen sulfide S-(3-amino-3-carboxypropyl)transferase, EC 2.5.1.-, 2.5.1.48, 4.2.99.9
   O-succinyl-L-homoserinate(1-) + hydrogen sulfide <-> homocysteine zwitterion + succinate(2-)  (intracellular)
   Genes: bgla_2g18050 or MetaCyc_GHSQ_5777_MONOMER

10. 5-Methyltetrahydrofolate:L-homocysteine S-methyltransferase, EC 2.1.1.13, 2.1.1.14
   L-methionine zwitterion + (6S)-5,6,7,8-tetrahydrofolate <-> homocysteine zwitterion + 5-methyltetrahydrofolate(2-)  (intracellular)
   Genes: bgla_1g36080 or bgla_1g36090 or bgla_1g21960 or bgla_2g16160 or MetaCyc_GHSQ_3684_MONOMER

11. L-cystathionine L-homocysteine-lyase (deaminating; pyruvate-forming), EC 4.4.1.8
   H2O + L-cystathionine dizwitterion <-> homocysteine zwitterion + NH4(+) + pyruvate  (intracellular)
   Genes: bgla_1g22590 or MetaCyc_GHSQ_2298_MONOMER

12. 5-Methyltetrahydropteroyltri-L-glutamate:L-homocysteine S-methyltransferase, EC 2.1.1.14
   homocysteine zwitterion + 5-methyltetrahydropteroyltri-L-glutamate(4-) <-> tetrahydropteroyltri-L-glutamate(4-) + L-methionine zwitterion  (intracellular)
   Genes: bgla_1g21960 or bgla_2g16160 or bgla_1g36080 or bgla_1g36090 or MetaCyc_GHSQ_5588_MONOMER or MetaCyc_GHSQ_2235_MONOMER or MetaCyc_GHSQ_3684_MONOMER

13. R07396, EC 2.6.1.2, 2.6.1.42, 2.6.1.5, 2.6.1.57, 2.6.1.6, 2.6.1.73
   4-methylthio-2-oxobutanoate + L-glutamate <-> 2-oxoglutarate + L-methionine zwitterion  (intracellular)
   Genes: bgla_1g28890 or bgla_2g14000

14. L-cysteate:2-oxoglutarate aminotransferase, EC 2.6.1.1
   2-oxoglutarate + L-cysteate(1-) <-> 3-sulfonatopyruvate(2-) + L-glutamate  (intracellular)
   Genes: MetaCyc_GHSQ_5371_MONOMER or MetaCyc_GHSQ_102_MONOMER or MetaCyc_GHSQ_860_MONOMER or MetaCyc_GHSQ_1825_MONOMER or MetaCyc_GHSQ_1970_MONOMER or MetaCyc_GHSQ_3429_MONOMER

15. ATP:L-methionine S-adenosyltransferase, EC 2.5.1.6
   H2O + ATP + L-methionine zwitterion <-> diphosphate(3-) + S-adenosyl-L-methionine + phosphate  (intracellular)
   Genes: bgla_1g37870 or MetaCyc_GHSQ_3863_MONOMER

16. S-Adenosyl-L-methionine:DNA (cytosine-5-)-methyltransferase, EC 2.1.1.37
   H(+) + a DNA 5-methylcytosine + S-adenosyl-L-homocysteine <-> DNA-Cytosines + S-adenosyl-L-methionine  (intracellular)
   Genes: bgla_3p0910

17. S-Adenosyl-L-methionine:L-homocysteine S-methyltransferase, EC 2.1.1.-, 2.1.1.10
   H(+) + S-adenosyl-L-homocysteine + L-methionine zwitterion <-> homocysteine zwitterion + S-adenosyl-L-methionine  (intracellular)
   Genes: bgla_1g21960 or bgla_1g36080 or bgla_1g36090 or bgla_2g16160 or MetaCyc_GHSQ_4120_MONOMER or MetaCyc_GHSQ_2235_MONOMER

18. S-adenosyl-L-methionine carboxy-lyase [(5-deoxy-5-adenosyl)(3-aminopropyl)methylsulfonium-forming], EC 4.1.1.50
   H(+) + S-adenosyl-L-methionine <-> CO(2) + S-adenosylmethioninaminium  (intracellular)

19. S-adenosylmethioninamine:putrescine 3-aminopropyltransferase, EC 2.5.1.16
   H(+) + spermidine(3+) + 5'-S-methyl-5'-thioadenosine <-> putrescine + S-adenosylmethioninaminium  (intracellular)
   Genes: bgla_1g05710 or MetaCyc_GHSQ_587_MONOMER or MetaCyc_GHSQ_3086_MONOMER

20. S-adenosylmethioninamine:spermidine 3-aminopropyltransferase, EC 2.5.1.16, 2.5.1.22
   H(+) + 5'-S-methyl-5'-thioadenosine + spermine(4+) <-> spermidine(3+) + S-adenosylmethioninaminium  (intracellular)
   Genes: bgla_1g05710

21. S-Adenosyl-L-homocysteine hydrolase, EC 3.3.1.1
   S-adenosyl-L-homocysteine + H2O <-> homocysteine zwitterion + adenosine  (intracellular)
   Genes: bgla_1g02150 or MetaCyc_GHSQ_213_MONOMER

22. O-acetyl-L-homoserine:hydrogen sulfide S-(3-amino-3-carboxypropyl)transferase, EC 2.5.1.49, 4.2.99.10, 4.2.99.8
   O-acetyl-L-homoserine zwitterion + hydrogen sulfide <-> homocysteine zwitterion + acetate  (intracellular)
   Genes: bgla_2g13540 or MetaCyc_GHSQ_5325_MONOMER or MetaCyc_GHSQ_3684_MONOMER

23. O3-acetyl-L-serine:hydrogen-sulfide 2-amino-2-carboxyethyltransferase, EC 2.5.1.47, 2.5.1.49, 2.5.1.65, 4.2.99.8
   acetate + L-cysteine zwitterion <-> O-acetyl-L-serine zwitterion + hydrogen sulfide  (intracellular)
   Genes: bgla_1g09720 or bgla_1g16450 or bgla_1p1690 or MetaCyc_GHSQ_7510_MONOMER or MetaCyc_GHSQ_5325_MONOMER or MetaCyc_GHSQ_993_MONOMER or MetaCyc_GHSQ_1676_MONOMER

24. O3-Acetyl-L-serine acetate-lyase (adding hydrogen sulfide), EC 2.5.1.47, 2.5.1.48
   H(+) + S-sulfo-L-cysteine + acetate <-> trioxidosulfanidosulfate(1-) + O-acetyl-L-serine zwitterion  (intracellular)
   Genes: bgla_1g09720 or MetaCyc_GHSQ_7510_MONOMER or MetaCyc_GHSQ_5325_MONOMER or MetaCyc_GHSQ_993_MONOMER or MetaCyc_GHSQ_1676_MONOMER

25. 3-Mercaptopyruvate:cyanide sulfurtransferase, EC 2.8.1.2
   pyruvate + trioxidosulfanidosulfate(1-) <-> 3-mercaptopyruvate + HSO(3)(-)  (intracellular)
   Genes: bgla_2g21340

26. O-acetyl-L-homoserine acetate-lyase (L-homocysteine forming), EC 2.5.1.49
   H(+) + thioredoxin + trioxidosulfanidosulfate(1-) + O-acetyl-L-homoserine zwitterion <-> homocysteine zwitterion + thioredoxin disulfide + acetate + HSO(3)(-)  (intracellular)
   Genes: bgla_2g13540

27. Trimethylaminoacetate:L-homosysteine S-methyltransferase, EC 2.1.1.5
   homocysteine zwitterion + betaine <-> N,N-dimethylglycine zwitterion + L-methionine zwitterion  (intracellular)
   Genes: bgla_1g21960 or bgla_1g36080 or bgla_1g36090 or bgla_2g16160

28. L-methionine methanethiol-lyase (deaminating;2-oxobutanoate-forming), EC 4.4.1.11
   H2O + L-methionine zwitterion <-> NH4(+) + 2-oxobutanoate + methanethiol  (intracellular)
   Genes: bgla_2g27200

29. L-cystathionine cysteine-lyase (deaminating; 2-oxobutanoate-forming), EC 4.4.1.1
   H2O + L-cystathionine dizwitterion <-> NH4(+) + 2-oxobutanoate + L-cysteine zwitterion  (intracellular)
   Genes: MetaCyc_GHSQ_993_MONOMER

30. L-Cysteine hydrogen-sulfide-lyase (deaminating; pyruvate-forming), EC 4.1.99.1, 4.4.1.1, 4.4.1.8
   H2O + L-cysteine zwitterion <-> H(+) + NH4(+) + pyruvate + hydrogen sulfide  (intracellular)
   Genes: bgla_1g22590

31. D-cysteine sulfide-lyase (deaminating; pyruvate-forming), EC 4.4.1.15
   H2O + D-cysteine zwitterion <-> H(+) + NH4(+) + pyruvate + hydrogen sulfide  (intracellular)
   Genes: bgla_2g09270

32. L-Cystine L-Cysteine-lyase (deaminating), EC 4.4.1.1, 4.4.1.8
   H2O + L-cystine zwitterion <-> NH4(+) + pyruvate + 3-disulfanyl-L-alanine zwitterion  (intracellular)
   Genes: bgla_1g22590

33. L-Methionine:oxygen oxidoreductase (deaminating), EC 1.4.3.2
   H2O + dioxygen + L-methionine zwitterion <-> NH4(+) + hydrogen peroxide + 4-methylthio-2-oxobutanoate  (intracellular)
   Genes: bgla_1g28890 or bgla_2g14000

34. L-Cysteine:oxygen oxidoreductase, EC 1.13.11.20
   H(+) + 3-sulfino-L-alanine <-> dioxygen + L-cysteine zwitterion  (intracellular)
   Genes: MetaCyc_GHSQ_6290_MONOMER

35. O-Succinyl-L-homoserine succinate-lyase (adding cysteine), EC 2.5.1.48, 4.2.99.9
   H(+) + succinate(2-) + L-cystathionine dizwitterion <-> L-cysteine zwitterion + O-succinyl-L-homoserinate(1-)  (intracellular)
   Genes: MetaCyc_GHSQ_2298_MONOMER

36. N-Formyl-L-methionine amidohydrolase, EC 3.5.1.31
   H2O + N-formyl-L-methioninate <-> formate + L-methionine zwitterion  (intracellular)
   Genes: MetaCyc_GHSQ_3912_MONOMER

37. S-(5-deoxy-D-ribos-5-yl)-L-homocysteine homocysteine-lyase [(4S)-4,5-dihydroxypentan-2,3-dione-forming], EC 4.4.1.21
   homocysteine zwitterion + (S)-4,5-dihydroxypentane-2,3-dione <-> S-(5-deoxy-D-ribos-5-yl)-L-homocysteine zwitterion  (intracellular)

38. S-Adenosyl-L-homocysteine homocysteinylribohydrolase, EC 3.2.2.9
   adenine + S-(5-deoxy-D-ribos-5-yl)-L-homocysteine zwitterion <-> S-adenosyl-L-homocysteine + H2O  (intracellular)
   Genes: bgla_1g17470 or MetaCyc_GHSQ_1777_MONOMER

39. Methylthioadenosine methylthioribohydrolase, EC 3.2.2.16, 3.2.2.9
   adenine + 5-S-methyl-5-thio-alpha-D-ribofuranose <-> 5'-S-methyl-5'-thioadenosine + H2O  (intracellular)
   Genes: bgla_1g17470 or MetaCyc_GHSQ_1777_MONOMER

40. 3-Sulfino-L-alanine 4-carboxy-lyase, EC 4.1.1.12
   H(+) + 3-sulfino-L-alanine <-> L-alanine zwitterion + sulfur dioxide  (intracellular)
   Genes: bgla_1g34720

41. 5-Methylthio-5-deoxy-D-ribose-1-phosphate ketol-isomerase, EC 5.3.1.23
   S-methyl-5-thio-alpha-D-ribose 1-phosphate(2-) <-> S-methyl-5-thio-D-ribulose 1-phosphate(2-)  (intracellular)

Genes: bgla_1g26470, MetaCyc_GHSQ_2698_MONOMER, bgla_2g18170, MetaCyc_GHSQ_5789_MONOMER, bgla_1g23230, bgla_2g04250, MetaCyc_GHSQ_4391_MONOMER, MetaCyc_GHSQ_2362_MONOMER, bgla_2g18050, MetaCyc_GHSQ_5777_MONOMER, bgla_1g28890, bgla_2g14000, bgla_1g17470, MetaCyc_GHSQ_1777_MONOMER, bgla_1g05710, MetaCyc_GHSQ_587_MONOMER, MetaCyc_GHSQ_3086_MONOMER, bgla_1g36080, bgla_1g36090, bgla_1g21960, bgla_2g16160, MetaCyc_GHSQ_3684_MONOMER, bgla_1g22590, MetaCyc_GHSQ_2298_MONOMER, MetaCyc_GHSQ_5588_MONOMER, MetaCyc_GHSQ_2235_MONOMER, bgla_1g37870, MetaCyc_GHSQ_3863_MONOMER, bgla_1g02150, MetaCyc_GHSQ_213_MONOMER, bgla_3p0910, bgla_2g27200, bgla_1g09720, bgla_1g16450, bgla_1p1690, MetaCyc_GHSQ_7510_MONOMER, MetaCyc_GHSQ_5325_MONOMER, MetaCyc_GHSQ_993_MONOMER, MetaCyc_GHSQ_1676_MONOMER, bgla_1g26570, bgla_2g01170, MetaCyc_GHSQ_4082_MONOMER, MetaCyc_GHSQ_2708_MONOMER, bgla_1g01160, bgla_2g06640, bgla_2g09270, bgla_2g21340, bgla_1g38050, bgla_2g15720, MetaCyc_GHSQ_5544_MONOMER, MetaCyc_GHSQ_3881_MONOMER, bgla_2g13540, bgla_1g34720, MetaCyc_GHSQ_4120_MONOMER, MetaCyc_GHSQ_6290_MONOMER, MetaCyc_GHSQ_5371_MONOMER, MetaCyc_GHSQ_102_MONOMER, MetaCyc_GHSQ_860_MONOMER, MetaCyc_GHSQ_1825_MONOMER, MetaCyc_GHSQ_1970_MONOMER, MetaCyc_GHSQ_3429_MONOMER, MetaCyc_GHSQ_3912_MONOMER